Oscillatoria-nigro-viridis (paromita98/RECONSTRUCTION-OF-GENOME-SCALE-METABOLIC-MODEL): heterolactic fermentation
Organism: an organism or community that the file does not name
50 reactions and 12 genes.

1. acetyl-CoA:phosphate acetyltransferase, EC 2.3.1.8
   Phosphate + Acetyl-CoA <=> CoA + Acetylphosphate  (cytosol)
   KEGG R00230; MetaNetX MNXR103319

2. ATP:D-glucose 6-phosphotransferase, EC 2.7.1.1, 2.7.1.2
   D-Glucose + ATP => H+ + ADP + D-glucose-6-phosphate  (cytosol)
   KEGG R00299; MetaNetX MNXR100612

3. D-glucose-6-phosphate aldose-ketose-isomerase, EC 5.3.1.9
   D-glucose-6-phosphate <=> D-fructose-6-phosphate  (cytosol)
   Genes: NC_019729_1_5842249_5843790
   KEGG R00771; MetaNetX MNXR106678

4. beta-D-Glucose 6-phosphate ketol-isomerase, EC 5.3.1.9
   beta-D-Glucose 6-phosphate <=> D-fructose-6-phosphate  (cytosol)
   Genes: NC_019729_1_5842249_5843790

5. D-glucose-6-phosphate:NADP+ 1-oxidoreductase, EC 1.1.1.49
   NADP + D-glucose-6-phosphate <=> H+ + NADPH + 6-phospho-D-glucono-1-5-lactone  (cytosol)
   Genes: NC_019729_1_3288235_3289719
   KEGG R00835; MetaNetX MNXR99907

6. 6-Phospho-D-glucono-1,5-lactone lactonohydrolase, EC 3.1.1.31
   H2O + 6-phospho-D-glucono-1-5-lactone => H+ + 6-Phospho-D-gluconate  (cytosol)
   Genes: NC_019729_1_65229_65945
   KEGG R02035; MetaNetX MNXR102539

7. beta-D-Glucose-6-phosphate:NADP+ 1-oxoreductase, EC 1.1.1.49
   NADP + beta-D-Glucose 6-phosphate <=> H+ + NADPH + 6-phospho-D-glucono-1-5-lactone  (cytosol)
   Genes: NC_019729_1_3288235_3289719
   KEGG R02736; MetaNetX MNXR99903

8. D-glucose-6-phosphate:NADP+ 1-oxidoreductase, EC 1.1.1.49
   NADP + 6-O-phosphonato-alpha-D-glucopyranose <=> H+ + NADPH + 6-phospho-D-glucono-1-5-lactone  (cytosol)
   Genes: NC_019729_1_3288235_3289719

9. alpha-D-Glucose 6-phosphate ketol-isomerase, EC 5.3.1.9
   D-glucose-6-phosphate <=> beta-D-Glucose 6-phosphate  (cytosol)
   Genes: NC_019729_1_5842249_5843790

10. 2-phospho-D-glycerate hydro-lyase (phosphoenolpyruvate-forming), EC 4.2.1.11
   2-Phospho-D-glycerate <=> H2O + Phosphoenolpyruvate  (cytosol)
   Genes: NC_019729_1_5666461_5667729
   KEGG R00658; MetaNetX MNXR97932

11. ATP:pyruvate 2-O-phosphotransferase, EC 2.7.1.40
   H+ + ADP + Phosphoenolpyruvate => Pyruvate + ATP  (cytosol)
   Genes: NC_019729_1_4642957_4641227
   KEGG R00200; MetaNetX MNXR103371

12. (R)-Lactate:NAD+ oxidoreductase, EC 1.1.1.28
   NAD + D-Lactate <=> H+ + Pyruvate + NADH  (cytosol)
   KEGG R00704; MetaNetX MNXR101037

13. GTP:pyruvate 2-O-phosphotransferase, EC 2.7.1.40
   H+ + Phosphoenolpyruvate + GDP => Pyruvate + GTP  (cytosol)
   Genes: NC_019729_1_4642957_4641227
   KEGG R00430; MetaNetX MNXR100460

14. CTP:pyruvate 2-O-phosphotransferase, EC 2.7.1.40
   H+ + Phosphoenolpyruvate + CDP => Pyruvate + CTP  (cytosol)
   Genes: NC_019729_1_4642957_4641227
   KEGG R00572; MetaNetX MNXR103373

15. UTP:pyruvate 2-O-phosphotransferase, EC 2.7.1.40
   H+ + UDP + Phosphoenolpyruvate => Pyruvate + UTP  (cytosol)
   Genes: NC_019729_1_4642957_4641227
   KEGG R00659; MetaNetX MNXR103372

16. ITP:pyruvate 2-O-phosphotransferase, EC 2.7.1.40
   H+ + Phosphoenolpyruvate + IDP => Pyruvate + ITP  (cytosol)
   Genes: NC_019729_1_4642957_4641227
   KEGG R00724; MetaNetX MNXR103374

17. dATP:pyruvate 2-O-phosphotransferase, EC 2.7.1.40
   H+ + Phosphoenolpyruvate + dADP => Pyruvate + dATP  (cytosol)
   Genes: NC_019729_1_4642957_4641227
   KEGG R01138; MetaNetX MNXR97145

18. dGTP:pyruvate 2-O-phosphotransferase, EC 2.7.1.40
   H+ + Phosphoenolpyruvate + dGDP => Pyruvate + dGTP  (cytosol)
   Genes: NC_019729_1_4642957_4641227
   KEGG R01858; MetaNetX MNXR95613

19. NTP:pyruvate O2-phosphotransferase, EC 2.7.1.40
   H+ + Phosphoenolpyruvate + NDP => Pyruvate + NTP  (cytosol)
   Genes: NC_019729_1_4642957_4641227
   KEGG R02320; MetaNetX MNXR107441

20. Ethanol:NAD+ oxidoreductase, EC 1.1.1.1
   NAD + Ethanol <=> H+ + NADH + Acetaldehyde  (cytosol)
   Genes: NC_019729_1_6436876_6439458
   KEGG R00754; MetaNetX MNXR95725

21. ATP:D-fructose 6-phosphotransferase, EC 2.7.1.4
   ATP + D-Fructose => H+ + ADP + D-fructose-6-phosphate  (cytosol)
   KEGG R00760; MetaNetX MNXR106668

22. Glycerol:NAD+ oxidoreductase, EC 1.1.1.1
   NAD + Glycerol <=> H+ + NADH + D-Glyceraldehyde  (cytosol)
   Genes: NC_019729_1_6436876_6439458
   KEGG R01036; MetaNetX MNXR95709

23. 2,3-bisphospho-D-glycerate 2-phosphohydrolase, EC 5.4.2.11, 3.1.3.13
   H2O + DPG => Phosphate + 2 H+ + 3-Phosphoglycerate  (cytosol)

24. ATP:3-phospho-D-glycerate 1-phosphotransferase, EC 2.7.2.3
   3-Phosphoglycerate + ATP <=> ADP + 1,3-Bisphospho-D-glycerate  (cytosol)
   Genes: NC_019729_1_4608860_4607667
   KEGG R01512; MetaNetX MNXR102538

25. D-Glyceraldehyde-3-phosphate:NAD+ oxidoreductase(phosphorylating), EC 1.2.1.12
   Phosphate + NAD + Glyceraldehyde3-phosphate <=> H+ + NADH + 1,3-Bisphospho-D-glycerate  (cytosol)
   Genes: NC_019729_1_30837_29818 or NC_019729_1_5852133_5853125
   KEGG R01061; MetaNetX MNXR100040

26. 2-Phospho-D-glycerate 2,3-phosphomutase, EC 5.4.2.12
   2-Phospho-D-glycerate <=> 3-Phosphoglycerate  (cytosol)
   Genes: NC_019729_1_1617412_1618938
   KEGG R01518; MetaNetX MNXR102547

27. D-Ribulose-5-phosphate 3-epimerase, EC 5.1.3.1
   D-Ribulose5-phosphate <=> D-Xylulose5-phosphate  (cytosol)
   Genes: NC_019729_1_7405160_7404474
   KEGG R01529; MetaNetX MNXR104083

28. D-Xylulose 5-phosphate D-glyceraldehyde-3-phosphate-lyase (adding phosphate; acetyl-phosphate-forming), EC 4.1.2.9
   Phosphate + D-Xylulose5-phosphate => H2O + Acetylphosphate + Glyceraldehyde3-phosphate  (cytosol)
   Genes: NC_019729_1_6071546_6069210
   KEGG R01621; MetaNetX MNXR107093

29. ATP:beta-D-glucose 6-phosphotransferase, EC 2.7.1.1, 2.7.1.2
   ATP + beta-D-Glucose => H+ + ADP + beta-D-Glucose 6-phosphate  (cytosol)
   KEGG R01600; MetaNetX MNXR107081

30. Retinol:NAD+ oxidoreductase, EC 1.1.1.1
   NAD + Retinol <=> H+ + NADH + Retinal  (cytosol)
   Genes: NC_019729_1_6436876_6439458
   KEGG R02124; MetaNetX MNXR103439

31. Propane-1,3-diol:NAD+ 1-oxidoreductase, EC 1.1.1.1
   H+ + NADH + Propanal <=> NAD + Optal  (cytosol)
   Genes: NC_019729_1_6436876_6439458
   KEGG R02377; MetaNetX MNXR95727

32. Phenylethylalcohol:NAD+ oxidoreductase, EC 1.1.1.1
   NAD + 2-phenylethanol <=> H+ + NADH + alpha-Tolualdehyde  (cytosol)
   Genes: NC_019729_1_6436876_6439458
   KEGG R02611; MetaNetX MNXR95722

33. 3-Phospho-D-erythronate hydro-lyase, EC 4.2.1.11
   3-Phospho-D-erythronate <=> H2O + Phosphoenol-4-deoxy-3-tetrulosonate  (cytosol)
   Genes: NC_019729_1_5666461_5667729
   KEGG R04206; MetaNetX MNXR108733

34. 4-Hydroxyphenylethanol:NAD+ oxidoreductase, EC 1.1.1.1
   NAD + Tyrosol <=> H+ + NADH + 4-Hydroxyphenylacetaldehyde  (cytosol)
   Genes: NC_019729_1_6436876_6439458
   KEGG R04304; MetaNetX MNXR108795

35. rxn03282, EC 1.1.1.1
   NAD + 5beta-Cholestane-3alpha,7alpha,26-triol <=> H+ + NADH + 3alpha,7alpha-Dihydroxy-5beta-cholestan-26-al  (cytosol)
   Genes: NC_019729_1_6436876_6439458
   KEGG R04805; MetaNetX MNXR109129

36. 3,4-Dihydroxyphenylethyleneglycol:NAD+ oxidoreductase, EC 1.1.1.1
   NAD + 3,4-Dihydroxyphenylethyleneglycol <=> H+ + NADH + 3,4-Dihydroxymandelaldehyde  (cytosol)
   Genes: NC_019729_1_6436876_6439458
   KEGG R04880; MetaNetX MNXR94833

37. 3-Methylbutanol:NAD(P) oxidoreductase, EC 1.1.1.1
   NAD + Isoamyl alcohol <=> H+ + NADH + 3-Methylbutanal  (cytosol)
   Genes: NC_019729_1_6436876_6439458
   MetaNetX MNXR95720

38. 1-hydroxymethylnaphthalene:NAD+ oxidoreductase, EC 1.1.1.1
   NAD + 1-Naphthalenemethanol <=> H+ + NADH + 1-Naphthaldehyde  (cytosol)
   Genes: NC_019729_1_6436876_6439458
   KEGG R06917; MetaNetX MNXR110642

39. (2-naphthyl)methanol:NAD+ oxidoreductase, EC 1.1.1.1
   NAD + (2-Naphthyl)methanol <=> H+ + NADH + 2-Naphthaldehyde  (cytosol)
   Genes: NC_019729_1_6436876_6439458
   KEGG R06927; MetaNetX MNXR110652

40. Trichloroethanol:NAD+ oxidoreductase, EC 1.1.1.1
   H+ + NADH + Chloral hydrate => H2O + NAD + Trichloroethanol  (cytosol)
   Genes: NC_019729_1_6436876_6439458
   KEGG R07105; MetaNetX MNXR110813

41. alcophosphamide:NAD+ oxidoreductase, EC 1.1.1.1
   H+ + NADH + Aldophosphamide <=> NAD + Alcophosphamide  (cytosol)
   Genes: NC_019729_1_6436876_6439458
   KEGG R08281; MetaNetX MNXR111836

42. 2-phenyl-1,3-propanediol monocarbamate:NAD+ oxidoreductase, EC 1.1.1.1
   NAD + 2-Phenyl-1,3-propanediol monocarbamate <=> H+ + NADH + 3-Carbamoyl-2-phenylpropionaldehyde  (cytosol)
   Genes: NC_019729_1_6436876_6439458
   KEGG R08306; MetaNetX MNXR111858

43. 4-hydroxy-5-phenyltetrahydro-1,3-oxazin-2-one:NAD+ oxidoreductase, EC 1.1.1.1
   NAD + 4-Hydroxy-5-phenyltetrahydro-1,3-oxazin-2-one <=> H+ + NADH + 5-Phenyl-1,3-oxazinane-2,4-dione  (cytosol)
   Genes: NC_019729_1_6436876_6439458
   KEGG R08310; MetaNetX MNXR111862

44. trans-3-Chloro-2-propene-1-ol:NAD+ oxidoreductase, EC 1.1.1.1
   NAD + trans-3-Chloro-2-propene-1-ol <=> H+ + NADH + 3-Chloroallyl aldehyde  (cytosol)
   Genes: NC_019729_1_6436876_6439458
   KEGG R05233; MetaNetX MNXR109409

45. cis-3-Chloro-2-propene-1-ol:NAD+ oxidoreductase, EC 1.1.1.1
   NAD + cis-3-Chloro-2-propene-1-ol <=> H+ + NADH + cis-3-Chloroallyl aldehyde  (cytosol)
   Genes: NC_019729_1_6436876_6439458
   KEGG R05234; MetaNetX MNXR109410

46. ATP:D-fructose 6-phosphotransferase, EC 2.7.1.4
   ATP + D-Fructose => H+ + ADP + 6-O-phosphonato-beta-D-fructofuranose  (cytosol)

47. alpha-D-Glucose 6-phosphate ketol-isomerase, EC 5.3.1.9
   6-O-phosphonato-alpha-D-glucopyranose <=> 6-O-phosphonato-beta-D-fructofuranose  (cytosol)
   Genes: NC_019729_1_5842249_5843790

48. ATP:alpha-D-glucose 6-phosphotransferase, EC 2.7.1.1, 2.7.1.2
   ATP + ALPHA-D-GLUCOSE => H+ + ADP + 6-O-phosphonato-alpha-D-glucopyranose  (cytosol)

49. ATP:D-fructose 6-phosphotransferase, EC 2.7.1.4
   ATP + FRUCTOSE => H+ + ADP + 6-O-phosphonato-beta-D-fructofuranose  (cytosol)

50. Ribulose Phosphate 3 Epimerase, EC 5.1.3.1
   L-ribulose-5-phosphate <=> L-Xylulose 5-phosphate  (cytosol)
   Genes: NC_019729_1_7405160_7404474